Glyoxylate and dicarboxylate metabolism in Desulfitobacterium metallireducens DSM 15288
Subsystem of KBase model GCF_000231405.2, a genome-scale metabolic model of Desulfitobacterium metallireducens DSM 15288. It holds 12 reactions and 26 genes.
The model file names no subsystems; reactions are grouped by the subsystem or pathway that their identifiers have in BiGG, VMH, KEGG or MetaCyc, so a group may be only a fragment of its pathway.

reaction | equation | compartment | EC | gene rule | PMID
rxn02168_c0: (3R)-3-Hydroxybutanoyl-CoA hydro-lyase | (R)-3-Hydroxybutanoyl-CoA ⇌ H2O + Crotonyl-CoA | cytosol | 4.2.1.55 | DESME_RS03125 and DESME_RS03140 and DESME_RS14055 and DESME_RS06715 and DESME_RS03130 | -
rxn01280_c0: (R)-Glycerate:NAD+ oxidoreductase | NAD + Glycerate ⇌ NADH + H+ + Tartronate semialdehyde | cytosol | 1.1.1.60 | DESME_RS03805 | -
rxn01281_c0: (R)-Glycerate:NADP+ oxidoreductase | NADP + Glycerate ⇌ NADPH + H+ + Tartronate semialdehyde | cytosol | 1.1.1.60 | DESME_RS03805 | -
rxn00245_c0: (R,R)-tartrate hydro-lyase (oxaloacetate-forming) | Tartrate → H2O + Oxaloacetate | cytosol | 4.2.1.32 | DESME_RS13230 or DESME_RS13235 | -
rxn04143_c0: tartrate dehydrogenase | NAD + Tartrate ⇌ NADH + H+ + Oxaloglycolate | cytosol | 1.1.1.93 | DESME_RS04395 | -
rxn01847_c0: meso-Tartaric acid:NAD+ oxidoreductase | NAD + meso-Tartrate ⇌ NADH + H+ + Oxaloglycolate | cytosol | 1.1.1.93 | DESME_RS04395 | -
rxn12822_c0: L-Glutamate:ferredoxin oxidoreductase (transaminating) | 2 L-Glutamate + 2 Oxidizedferredoxin ⇌ 2-Oxoglutarate + L-Glutamine + 2 H+ + 2 Reducedferredoxin | cytosol | 1.4.7.1 | DESME_RS09095 and DESME_RS13010 | -
rxn00371_c0: Formate:NAD+ oxidoreductase | NAD + Formate → NADH + CO2 | cytosol | 1.17.1.9, 1.2.1.2 | DESME_RS01185 or DESME_RS01195 or DESME_RS01190 or (DESME_RS00795 and DESME_RS06045 and DESME_RS00775 and DESME_RS00705 and DESME_RS15085 and DESME_RS05540) or DESME_RS04495 | -
rxn00980_c0: 2-Phosphoglycolate phosphohydrolase | H2O + 2-Phosphoglycolate → Phosphate + Glycolate | cytosol | 3.1.3.18 | DESME_RS05100 | -
rxn00333_c0: Glycolate:oxygen 2-oxidoreductase | O2 + Glycolate → H2O2 + Glyoxalate | cytosol | 1.1.3.15 | DESME_RS13150 and DESME_RS13990 and DESME_RS13985 | -
rxn05734_c0: aldehyde dehydrogenase (glyoxylate, NAD) | H2O + NAD + Glyoxalate ⇌ NADH + 2 H+ + Oxalate | cytosol | - | DESME_RS14070 | -
rxn00979_c0: glycolaldehyde:NAD+ oxidoreductase | H2O + NAD + Glycolaldehyde → NADH + 2 H+ + Glycolate | cytosol | 1.2.1.21 | - | -

Genes: DESME_RS03125, DESME_RS03140, DESME_RS14055, DESME_RS06715, DESME_RS03130, DESME_RS03805, DESME_RS13230, DESME_RS13235, DESME_RS14070, DESME_RS04395, DESME_RS13150, DESME_RS13990, DESME_RS13985, DESME_RS09095, DESME_RS13010, DESME_RS01185, DESME_RS01195, DESME_RS01190, DESME_RS00795, DESME_RS06045, DESME_RS00775, DESME_RS00705, DESME_RS15085, DESME_RS05540, DESME_RS04495, DESME_RS05100